One subsystem of Path2Models BMID000000142281, a genome-scale metabolic model of Burkholderia cepacia GG4: 10 reactions and 15 genes.
The model assigns no subsystems; reactions are grouped by the KEGG pathway of their KEGG reaction, so a group may be only a fragment of its pathway. Arrows are two-way because the pipeline did not curate directions.

reaction | equation | compartment | EC | gene rule | PMID
D-Ribulose-5-phosphate 3-epimerase | D-xylulose 5-phosphate(2-) <=> D-ribulose 5-phosphate(2-) | intracellular | 5.1.3.1 | GEM_2989 | -
ATP:D-xylulose 5-phosphotransferase | H(+) + D-xylulose 5-phosphate(2-) + ADP <=> ATP + D-Xylulose | intracellular | 2.7.1.17 | GEM_0828 or GEM_0844 | -
D-arabinitol:NAD 4-oxidoreductase | H(+) + NADH(2-) + D-Xylulose <=> D-arabinitol + NAD(+) | intracellular | 1.1.1.11 | GEM_0845 | -
UDP-glucose:NAD+ 6-oxidoreductase | H2O + UDP-D-glucose(2-) + 2 NAD(+) <=> 3 H(+) + 2 NADH(2-) + UDP-alpha-D-glucuronate(3-) | intracellular | 1.1.1.22 | GEM_2469 or GEM_4928 | -
D-Mannonate:NAD+ 5-oxidoreductase | H(+) + NADH(2-) + D-fructuronate <=> D-mannonate + NAD(+) | intracellular | 1.1.1.57 | GEM_3239 | -
3-Dehydro-L-gulonate:NAD+ 2-oxidoreductase | H(+) + NADH(2-) + 2,3-diketogulonate <=> 3-dehydro-L-gulonate + NAD(+) | intracellular | 1.1.1.130 | GEM_3243 | -
3-Dehydro-L-gulonate:NADP+ 2-oxidoreductase | H(+) + NADPH + 2,3-diketogulonate <=> NADP(+) + 3-dehydro-L-gulonate | intracellular | 1.1.1.130 | GEM_3243 | -
2,5-dioxopentanoate:NADP+ 5-oxidoreductase | H2O + NADP(+) + 2,5-dioxopentanoate <=> 2 H(+) + 2-oxoglutarate + NADPH | intracellular | 1.2.1.-, 1.2.1.26, 1.2.1.3 | GEM_0125 or GEM_1012 or GEM_3210 | -
UTP:alpha-D-glucose-1-phosphate uridylyltransferase | H(+) + diphosphate(3-) + UDP-D-glucose(2-) <=> H(+) + UTP (3-) + alpha-D-glucose 1-phosphate(2-) | intracellular | 2.7.7.9 | GEM_1990 or GEM_4786 | -
D-altronate hydro-lyase (2-dehydro-3-deoxy-D-gluconate-forming) | H2O + 2-dehydro-3-deoxy-D-gluconate <=> D-altronate | intracellular | 4.2.1.7 | GEM_3978 or GEM_4684 | -

Genes: GEM_2989, GEM_0845, GEM_0828, GEM_0844, GEM_1990, GEM_4786, GEM_2469, GEM_4928, GEM_3239, GEM_3978, GEM_4684, GEM_3243, GEM_0125, GEM_1012, GEM_3210

Subsystem: Pentose and glucuronate interconversions